# Triacylglycerol Metabolism TG(10:0/14:0/14:1(9Z)) (SMP0006732, PW007590)

Organism: Saccharomyces cerevisiae
Category: Metabolite Pathway / Metabolic

## Summary
A triglyceride (TG, triacylglycerol, TAG, or triacylglyceride) is an ester derived from glycerol and three fatty acids. The biosynthesis of triacylglycerol is localized to the endoplasmic reticulum membrane and starts with glycerol 3-phosphate reacting with acyl-CoA through a glycerol-3-phosphate O-acyltransferase resulting in the release of lysophosphatidic acid (LPA). This, in turn, reacts with an acyl-CoA through a lipase complex resulting in the release of CoA and phosphatidic acid. Phosphatidic acid reacts with water through a phosphatidic acid phosphohydrolase 1 resulting in the release of a phosphate and a diacylglycerol. This reaction can be reversed through a CTP-dependent diacylglycerol kinase. The diacylglycerol reacts in the endoplasmic reticulum with an acyl-CoA through a diacylglycerol O-acyltransferase resulting in the release of coenzyme A and a triacylglycerol. Triacylglycerol metabolism begins with a reaction with water through lipase resulting in the release of a fatty acid, hydrogen ion, and a diacylglycerol. Diacylglycerol then reacts with a lipase 3 resulting in the release of a fatty acid and a monoacylglycerol. Monoacylglycerol reacts with monoglyceride lipase resulting in the release of a fatty acid in glycerol.

## Proteins
Lipase 3 (TGL3, P40308); Lipase 2 (TGL2, P54857); Lipase 5 (TGL5, Q12043); Lipase 4 (TGL4, P36165); Diacylglycerol O-acyltransferase 1 (DGA1, Q08650); Sterol esterase TGL1 (TGL1, P34163); Monoglyceride lipase (YJU3, P28321); Glycerol-3-phosphate O-acyltransferase 2 (GPT2, P36148); Glycerol-3-phosphate O-acyltransferase 1 (SCT1, P32784); acyl-CoA:lyso-phospholipid acyltransferase (ALE1, Q08548); Probable 1-acyl-sn-glycerol-3-phosphate acyltransferase (SLC1, P33333); Lysophosphatidic acid:oleoyl-CoA acyltransferase 1 (LOA1, Q06508); glycerol-3-phosphate O-acyltransferase / dihydroxyacetone phosphate acyltransferase (GPT2, P36148); CTP-dependent diacylglycerol kinase 1 (DGK1, Q12382); Phosphatidic acid phosphohydrolase 1 (PAH1, P32567)

## Metabolites
CDP; Coenzyme A; Cytidine triphosphate; DG(10:0/14:1(9Z)/0:0); Fatty Acid; Glycerol; Glycerol 3-phosphate; Hydrogen Ion; LPA(10:0/0:0); MG(14:0/0:0/0:0); PA(10:0/14:1(9Z)); Palmitic acid; Phosphate; TG(10:0/14:0/14:1(9Z)); Water; long-chain fatty acyl-CoA

## Reactions
1. long-chain fatty acyl-CoA + Glycerol 3-phosphate => Coenzyme A + LPA(10:0/0:0); catalysed by Glycerol-3-phosphate O-acyltransferase (GPT2, SCT1); EC 2.3.1.15,2.3.1.42
2. LPA(10:0/0:0) + long-chain fatty acyl-CoA => Coenzyme A + PA(10:0/14:1(9Z)); catalysed by oleoyl-CoA: lysophosphatidate acyltransferase (LOA1, ALE1, TGL4, SLC1, TGL5); EC 2.3.1.23,2.3.1.51
3. Water + PA(10:0/14:1(9Z)) => Phosphate + DG(10:0/14:1(9Z)/0:0); catalysed by Phosphatidic acid phosphohydrolase 1 (PAH1); EC 3.1.3.4
4. Cytidine triphosphate + DG(10:0/14:1(9Z)/0:0) => CDP + PA(10:0/14:1(9Z)) + Hydrogen Ion; catalysed by CTP-dependent diacylglycerol kinase 1 (DGK1); EC 2.7.1.174
5. Water + DG(10:0/14:1(9Z)/0:0) => Palmitic acid + Hydrogen Ion + MG(14:0/0:0/0:0); catalysed by Lipase 3 (TGL3); EC 3.1.1.3
6. MG(14:0/0:0/0:0) + DG(10:0/14:1(9Z)/0:0) => TG(10:0/14:0/14:1(9Z))
7. Water + TG(10:0/14:0/14:1(9Z)) => Hydrogen Ion + Fatty Acid + DG(10:0/14:1(9Z)/0:0); catalysed by triacylglycerol lipase complex (TGL3, TGL4, TGL5, TGL1, TGL2); EC 3.1.1.13
8. long-chain fatty acyl-CoA + DG(10:0/14:1(9Z)/0:0) => Coenzyme A + TG(10:0/14:0/14:1(9Z)); catalysed by Diacylglycerol O-acyltransferase 1 (DGA1); EC 2.3.1.20,2.3.1.22
9. Water + MG(14:0/0:0/0:0) => Glycerol + Palmitic acid + Hydrogen Ion; catalysed by Monoglyceride lipase (YJU3); EC 3.1.1.23
10. long-chain fatty acyl-CoA + Glycerol 3-phosphate => Coenzyme A + LPA(10:0/0:0); catalysed by glycerol-3-phosphate O-acyltransferase / dihydroxyacetone phosphate acyltransferase (GPT2); EC 2.3.1.15,2.3.1.42

## References
PMID 10515935, PMID 16916618, PMID 16267052, PMID 11544256, PMID 8196765, PMID 24374639, PMID 7608137, PMID 1332308, PMID 9169874, PMID 8972579, PMID 8203164, PMID 8408076, PMID 9169867, PMID 9200815